Model Exported from COBRA Toolbox (hongzhonglu/yeast_GEM_multi_omics_analysis): Thiamine metabolism
Organism: Saccharomyces cerevisiae S288C
10 reactions and 7 genes.

1. 4-amino-5-hydroxymethyl-2-methylpyrimidine synthetase
   5'-phosphoribosyl-5-aminoimidazole → 4-amino-5-hydroxymethyl-2-methylpyrimidine + glycolaldehyde + H+ + phosphate  (cytoplasm)
   Genes: THI5 [YFL058W]
   Note: model.S(601,2491) curated (PR #222)

2. hydroxymethylpyrimidine kinase (ATP)
   4-amino-5-hydroxymethyl-2-methylpyrimidine + ATP → 4-amino-2-methyl-5-phosphomethylpyrimidine + ADP + H+  (cytoplasm)
   Genes: THI20 [YOL055C] or THI21 [YPL258C] or THI22 [YPR121W]

3. phosphomethylpyrimidine kinase
   4-amino-2-methyl-5-phosphomethylpyrimidine + ATP → 4-amino-2-methyl-5-diphosphomethylpyrimidine + ADP  (cytoplasm)
   Genes: THI20 [YOL055C] or THI21 [YPL258C] or THI22 [YPR121W]

4. thiamine-phosphate diphosphorylase
   4-amino-2-methyl-5-diphosphomethylpyrimidine + 4-methyl-5-(2-phosphonooxyethyl)thiazole + H+ → diphosphate + TMP  (cytoplasm)
   Genes: THI6 [YPL214C]

5. thiamin phosphatase
   H2O + TMP → phosphate + thiamine  (cytoplasm)
   Genes: DIA3 [YDL024C]

6. thiaminase
   H2O + thiamine → 4-amino-5-hydroxymethyl-2-methylpyrimidine + 5-(2-hydroxyethyl)-4-methylthiazole + H+  (cytoplasm)

7. thiamine-phosphate kinase
   ATP + TMP → ADP + TDP  (cytoplasm)

8. thiazole phosphate synthesis (ribose 5-phosphate)
   H+ + L-cysteine + L-glycine + O-acetyl-L-homoserine + ribose-5-phosphate → 4-methyl-5-(2-phosphonooxyethyl)thiazole + acetate + ammonium + CO2 + gamma-aminobutyrate + 3 H2O + pyruvate  (cytoplasm)

9. thiazole phosphate synthesis (xylulose 5-phosphate)
   D-xylulose 5-phosphate + H+ + L-cysteine + L-glycine + O-acetyl-L-homoserine → 4-methyl-5-(2-phosphonooxyethyl)thiazole + acetate + ammonium + CO2 + gamma-aminobutyrate + 3 H2O + pyruvate  (cytoplasm)

10. L-cysteine:sulfur-acceptor sulfurtransferase
   (sulfur carrier)-H + L-cysteine ⇌ L-alanine + (sulfur carrier)-SH  (cytoplasm)
   Genes: NFS1 [YCL017C]
   Note: added after new annotation (PR #142)

Genes: THI20, THI21, THI22, THI6, THI5, DIA3, NFS1